Pseudomonas_aeruginosa_RMI_SEED_model (liaochen1988/Source_code_for_Pseudomonas_Metabolomics_Paper): Pentose phosphate pathway
Organism: Pseudomonas aeruginosa
14 reactions and 18 genes.
The model file names no subsystems; reactions are grouped by the subsystem or pathway that their identifiers have in BiGG, VMH, KEGG or MetaCyc, so a group may be only a fragment of its pathway.

1. ATP:D-ribose 5-phosphotransferase, EC 2.7.1.15
   ATP + D-Ribose <-> ADP + H+ + ribose-5-phosphate  (cytosol_0)
   Genes: fig|287.6626.peg.4104

2. ATP D ribose 5 phosphate diphosphotransferase, EC 2.7.6.1
   ATP + ribose-5-phosphate <-> AMP + H+ + PRPP  (cytosol_0)
   Genes: fig|287.6626.peg.3791

3. Sedoheptulose 7 phosphate D glyceraldehyde 3 phosphate glycolaldehyde transferase, EC 2.2.1.1
   Glyceraldehyde3-phosphate + Sedoheptulose7-phosphate <-> ribose-5-phosphate + D-Xylulose5-phosphate  (cytosol_0)
   Genes: fig|287.6626.peg.583

4. D-Ribulose-5-phosphate 3-epimerase, EC 5.1.3.1
   D-Ribulose5-phosphate <-> D-Xylulose5-phosphate  (cytosol_0)
   Genes: fig|287.6626.peg.644 or fig|287.6626.peg.6078

5. D Xylulose 5 phosphate D glyceraldehyde 3 phosphate lyase adding phosphate acetyl phosphate forming, EC 4.1.2.22, 4.1.2.9
   Phosphate + D-Xylulose5-phosphate -> H2O + Glyceraldehyde3-phosphate + Acetylphosphate  (cytosol_0)
   Genes: fig|287.6626.peg.1518

6. 2 dehydro 3 deoxy D gluconate 6 phosphate D glyceraldehyde 3 phosphate lyase, EC 4.1.2.-, 4.1.2.14
   2-Keto-3-deoxy-6-phosphogluconate <-> Pyruvate + Glyceraldehyde3-phosphate  (cytosol_0)
   Genes: (fig|287.6626.peg.1999 or fig|287.6626.peg.1955) and (fig|287.6626.peg.1955 or fig|287.6626.peg.1999)

7. sedoheptulose 7 phosphate D glyceraldehyde 3 phosphate glyceronetransferase, EC 2.2.1.2
   Glyceraldehyde3-phosphate + Sedoheptulose7-phosphate <-> D-fructose-6-phosphate + D-Erythrose4-phosphate  (cytosol_0)
   Genes: fig|287.6626.peg.2475

8. ATP R glycerate 2 phosphotransferase, EC 2.7.1.-, 2.7.1.165, 2.7.1.31
   ATP + Glycerate <-> ADP + H+ + 2-Phospho-D-glycerate  (cytosol_0)
   Genes: fig|287.6626.peg.6446

9. Deoxyribokinase, EC 2.7.1.15
   ADP + H+ + deoxyribose-5-phosphate <-> ATP + Thyminose  (cytosol_0)
   Genes: fig|287.6626.peg.4104

10. D-Gluconate:(acceptor) 2-oxidoreductase, EC 1.1.99.3
   FAD + H+ + GLCN <-> 2-Dehydro-D-gluconate + FADH2  (cytosol_0)
   Genes: fig|287.6626.peg.3137 or fig|287.6626.peg.3138 or fig|287.6626.peg.3136

11. ATP:D-Gluconate 6-phosphotransferase, EC 2.7.1.12
   ATP + GLCN <-> ADP + H+ + 6-Phospho-D-gluconate  (cytosol_0)
   Genes: fig|287.6626.peg.3080 or fig|287.6626.peg.3080

12. 6 Phospho D gluconate hydro lyase2 dehydro 3 deoxy 6 phospho D gluconate forming, EC 4.2.1.12
   6-Phospho-D-gluconate -> H2O + 2-Keto-3-deoxy-6-phosphogluconate  (cytosol_0)
   Genes: fig|287.6626.peg.1942

13. beta-D-Glucose-6-phosphate:NADP+ 1-oxoreductase, EC 1.1.1.49
   NADP + beta-D-Glucose 6-phosphate <-> NADPH + H+ + 6-phospho-D-glucono-1-5-lactone  (cytosol_0)
   Genes: fig|287.6626.peg.1953 or fig|287.6626.peg.6366

14. 6-Phospho-D-glucono-1,5-lactone lactonohydrolase, EC 3.1.1.31
   H2O + 6-phospho-D-glucono-1-5-lactone -> H+ + 6-Phospho-D-gluconate  (cytosol_0)
   Genes: fig|287.6626.peg.1954

Genes: fig|287.6626.peg.1999, fig|287.6626.peg.1955, fig|287.6626.peg.4104, fig|287.6626.peg.1942, fig|287.6626.peg.644, fig|287.6626.peg.6078, fig|287.6626.peg.6446, fig|287.6626.peg.1954, fig|287.6626.peg.2475, fig|287.6626.peg.3791, fig|287.6626.peg.3137, fig|287.6626.peg.3138, fig|287.6626.peg.3136, fig|287.6626.peg.1518, fig|287.6626.peg.583, fig|287.6626.peg.3080, fig|287.6626.peg.1953, fig|287.6626.peg.6366